salmonella_fbc (bmoreau/cobrapy): Glycine and Serine Metabolism
Organism: Salmonella enterica subsp. enterica serovar Typhimurium str. LT2
13 reactions and 15 genes.

1. D serine dehydrogenase (DSERDHr)
   Nicotinamide-adenine-dinucleotide-phosphate + D-Serine <=> Nicotinamide-adenine-dinucleotide-phosphate--reduced + 2-Aminomalonate-semialdehyde + H  (cytoplasm)
   Genes: ydfG

2. L serine dehydrogenase (LSERDHr), EC 1.1.1.276
   L-Serine + Nicotinamide-adenine-dinucleotide-phosphate <=> 2-Aminomalonate-semialdehyde + Nicotinamide-adenine-dinucleotide-phosphate--reduced + H  (cytoplasm)
   Genes: ydfG

3. glycerate kinase (GLYCK2), EC 2.7.1.165, 2.7.1.31
   ATP + R-Glycerate => ADP + H + D-Glycerate-2-phosphate  (cytoplasm)
   Genes: garK

4. N methyltryptophan oxidase (MTRPOX), EC 1.5.3.2
   H2O + N-Methyltryptophan + O2 => Hydrogen-peroxide + Formaldehyde + L-Tryptophan  (cytoplasm)
   Genes: solA

5. phosphoglycerate dehydrogenase (PGCD), EC 1.1.1.95
   Nicotinamide-adenine-dinucleotide + 3-Phospho-D-glycerate => 3-Phosphohydroxypyruvate + H + Nicotinamide-adenine-dinucleotide--reduced  (cytoplasm)
   Genes: serA

6. phosphoserine transaminase (PSERT), EC 2.6.1.52
   3-Phosphohydroxypyruvate + L-Glutamate => O-Phospho-L-serine + 2-Oxoglutarate  (cytoplasm)
   Genes: serC

7. phosphoserine phosphatase L serine (PSP_L), EC 3.1.3.3
   H2O + O-Phospho-L-serine => L-Serine + Phosphate  (cytoplasm)
   Genes: serB

8. glycine hydroxymethyltransferase reversible (GHMT2r), EC 2.1.2.1
   L-Serine + 5-6-7-8-Tetrahydrofolate <=> 5-10-Methylenetetrahydrofolate + Glycine + H2O  (cytoplasm)
   Genes: glyA

9. glycine C acetyltransferase (GLYAT), EC 2.3.1.29, 2.3.1.37
   Glycine + Acetyl-CoA <=> L-2-Amino-3-oxobutanoate + Coenzyme-A  (cytoplasm)
   Genes: kbl

10. L serine deaminase (SERD_L), EC 4.3.1.15, 4.3.1.17, 4.3.1.19
   L-Serine => Ammonium + Pyruvate  (cytoplasm)
   Genes: tdcG or sdaA or sdaB or STM2196

11. phospho L serine phosphatase periplasmic (PSP_Lpp), EC 3.1.3.3
   H2O + O-Phospho-L-serine => L-Serine + Phosphate  (periplasm)
   Genes: aphA

12. D serine deaminase (SERD_D), EC 4.3.1.18
   D-Serine => Pyruvate + Ammonium  (cytoplasm)
   Genes: dsdA

13. L threonine dehydrogenase (THRD), EC 1.1.1.103
   Nicotinamide-adenine-dinucleotide + L-Threonine => L-2-Amino-3-oxobutanoate + H + Nicotinamide-adenine-dinucleotide--reduced  (cytoplasm)
   Genes: tdh

Genes: ydfG, glyA, kbl, garK, solA, serA, serC, serB, aphA, dsdA, tdh, tdcG, sdaA, sdaB, STM2196